One subsystem of 6C06 (sirno/niche_expansion_data), a genome-scale metabolic model of an organism or community that the file does not name: 14 reactions and 19 genes.
The model file names no subsystems; reactions are grouped by the subsystem or pathway that their identifiers have in BiGG, VMH, KEGG or MetaCyc, so a group may be only a fragment of its pathway.

1. Fumarate reductase, EC 1.3.99.1
   2-Demethylmenaquinol 8 + Fumarate -> 2-Demethylmenaquinone 8 + Succinate  (cytosol)
   Genes: (SEED_fig_67572_6_peg_2837 and SEED_fig_67572_6_peg_2839 and SEED_fig_67572_6_peg_2840) or (SEED_fig_67572_6_peg_2838 and SEED_fig_67572_6_peg_2839 and SEED_fig_67572_6_peg_2840) or (SEED_fig_67572_6_peg_2837 and SEED_fig_67572_6_peg_2838 and SEED_fig_67572_6_peg_2839 and SEED_fig_67572_6_peg_2840)

2. Succinyl-CoA synthetase (ADP-forming), EC 6.2.1.5
   ATP + CoA + Succinate <-> ADP + Phosphate + Succinyl-CoA  (cytosol)
   Genes: SEED_fig_67572_6_peg_980 and SEED_fig_67572_6_peg_981

3. Fumarase, EC 4.2.1.2
   Fumarate + H2O <-> L-Malate  (cytosol)
   Genes: SEED_fig_67572_6_peg_613

4. Malate dehydrogenase, EC 1.1.1.37
   L-Malate + NAD+ <-> H+ + NADH + Oxaloacetate  (cytosol)
   Genes: SEED_fig_67572_6_peg_2138

5. Citrate synthase, EC 2.3.3.3
   Acetyl-CoA + H2O + Oxaloacetate -> Citrate + CoA + H+  (cytosol)
   Genes: SEED_fig_67572_6_peg_973

6. Aconitase, EC 4.2.1.3
   Citrate <-> Isocitrate  (cytosol)
   Genes: SEED_fig_67572_6_peg_848

7. Aconitase (half-reaction B, Isocitrate hydro-lyase), EC 4.2.1.3
   Cis-Aconitate + H2O <-> Isocitrate  (cytosol)
   Genes: SEED_fig_67572_6_peg_848

8. Isocitrate dehydrogenase (NADP), EC 1.1.1.42
   Isocitrate + NADP+ <-> 2-Oxoglutarate + CO2 + NADPH  (cytosol)
   Genes: SEED_fig_67572_6_peg_39

9. 2-Oxogluterate dehydrogenase, EC 2.3.1.61
   2-Oxoglutarate + CoA + NAD+ -> CO2 + NADH + Succinyl-CoA  (cytosol)
   Genes: (SEED_fig_67572_6_peg_846 and SEED_fig_67572_6_peg_978) or (SEED_fig_67572_6_peg_846 and SEED_fig_67572_6_peg_978 and SEED_fig_67572_6_peg_979)

10. Aconitase (half-reaction A, Citrate hydro-lyase), EC 4.2.1.3
   Citrate <-> Cis-Aconitate + H2O  (cytosol)
   Genes: SEED_fig_67572_6_peg_848

11. Malate dehydrogenase (ubiquinone 8 as acceptor)
   L-Malate + Ubiquinone-8 -> Oxaloacetate + Ubiquinol-8  (cytosol)
   Genes: SEED_fig_67572_6_peg_1436

12. Malate dehydrogenase (menaquinone 8 as acceptor)
   L-Malate + Menaquinone 8 -> Menaquinol 8 + Oxaloacetate  (cytosol)
   Genes: SEED_fig_67572_6_peg_1436

13. Fumarate reductase
   Fumarate + Menaquinol 8 -> Menaquinone 8 + Succinate  (cytosol)
   Genes: (SEED_fig_67572_6_peg_2837 and SEED_fig_67572_6_peg_2839 and SEED_fig_67572_6_peg_2840) or (SEED_fig_67572_6_peg_2838 and SEED_fig_67572_6_peg_2839 and SEED_fig_67572_6_peg_2840) or (SEED_fig_67572_6_peg_2837 and SEED_fig_67572_6_peg_2838 and SEED_fig_67572_6_peg_2839 and SEED_fig_67572_6_peg_2840)

14. Succinate dehydrogenase, EC 1.3.5.1
   FADH2 + Fumarate -> FAD + Succinate  (cytosol)
   Genes: SEED_fig_67572_6_peg_974 and SEED_fig_67572_6_peg_975 and SEED_fig_67572_6_peg_976 and SEED_fig_67572_6_peg_977

Subsystem: Citric Acid Cycle